# Carbon fixation in photosynthetic organisms - Streptococcus constellatus subsp. pharyngis C1050
KEGG pathway scg00710
Organism: Streptococcus constellatus subsp. pharyngis C1050 (Prokaryotes > Bacteria > Bacilli > Streptococcus)
The steps and any description are KEGG's general ones. This genome's genes are matched to them by orthology.
Class: Metabolism > Energy metabolism

Reductive pentose phosphate cycle (Calvin cycle) (module M00165, partly present):
1. CO2 + D-Ribulose 1,5-bisphosphate => 3-Phospho-D-glycerate. Reaction R00024. No gene is listed for this step.
2. 3-Phospho-D-glycerate => 3-Phospho-D-glyceroyl phosphate. ATP + 3-Phospho-D-glycerate <=> ADP + 3-Phospho-D-glyceroyl phosphate (R01512, EC 2.7.2.3). Catalysed by phosphoglycerate kinase: pgk (SCI_1737).
3. 3-Phospho-D-glyceroyl phosphate => D-Glyceraldehyde 3-phosphate. D-Glyceraldehyde 3-phosphate + Orthophosphate + NAD+ <=> 3-Phospho-D-glyceroyl phosphate + NADH + H+ (R01061, EC 1.2.1.12). Catalysed by glyceraldehyde 3-phosphate dehydrogenase (phosphorylating): gap (SCI_0219).
4. D-Glyceraldehyde 3-phosphate <=> Glycerone phosphate (R01015, EC 5.3.1.1). Catalysed by triosephosphate isomerase (TIM): tpiA (SCI_1346), SCI_1931.
5. D-Glyceraldehyde 3-phosphate + Glycerone phosphate => D-Fructose 1,6-bisphosphate. D-Fructose 1,6-bisphosphate <=> Glycerone phosphate + D-Glyceraldehyde 3-phosphate (R01068, EC 4.1.2.13). Catalysed by fructose-bisphosphate aldolase, class II: fba (SCI_0374).
6. D-Fructose 1,6-bisphosphate => D-Fructose 6-phosphate. D-Fructose 1,6-bisphosphate + H2O <=> D-Fructose 6-phosphate + Orthophosphate (R00762, EC 3.1.3.11). Catalysed by fructose-1,6-bisphosphatase III: SCI_1070.
7. D-Fructose 6-phosphate + D-Glyceraldehyde 3-phosphate <=> D-Erythrose 4-phosphate + D-Xylulose 5-phosphate (R01067, EC 2.2.1.1). Catalysed by transketolase: tkt (SCI_1714).
8. D-Erythrose 4-phosphate + Glycerone phosphate => Sedoheptulose 1,7-bisphosphate. Sedoheptulose 1,7-bisphosphate <=> Glycerone phosphate + D-Erythrose 4-phosphate (R01829, EC 4.1.2.13). Catalysed by fructose-bisphosphate aldolase, class II: fba.
9. From the product of step 7: D-Erythrose 4-phosphate + D-Fructose 6-phosphate => Sedoheptulose 7-phosphate + D-Glyceraldehyde 3-phosphate. Sedoheptulose 7-phosphate + D-Glyceraldehyde 3-phosphate <=> D-Erythrose 4-phosphate + D-Fructose 6-phosphate (R08575, EC 2.2.1.2). Catalysed by transaldolase: fsa (SCI_1360), SCI_1621.
10. From the product of step 8: Sedoheptulose 1,7-bisphosphate => Sedoheptulose 7-phosphate. Reaction R01845. No gene is listed for this step.
11. Sedoheptulose 7-phosphate + D-Glyceraldehyde 3-phosphate <=> D-Ribose 5-phosphate + D-Xylulose 5-phosphate (R01641, EC 2.2.1.1). Catalysed by transketolase: tkt.
12. D-Ribose 5-phosphate <=> D-Ribulose 5-phosphate (R01056, EC 5.3.1.6). Catalysed by ribose 5-phosphate isomerase A: rpiA (SCI_1340).
13. From the product of step 11: D-Xylulose 5-phosphate => D-Ribulose 5-phosphate. D-Ribulose 5-phosphate <=> D-Xylulose 5-phosphate (R01529, EC 5.1.3.1). Catalysed by ribulose-phosphate 3-epimerase: rpe (SCI_0209).
14. D-Ribulose 5-phosphate => D-Ribulose 1,5-bisphosphate. Reaction R01523. No gene is listed for this step.

C4-dicarboxylic acid cycle, phosphoenolpyruvate carboxykinase type (module M00170, partly present):
1. Phosphoenolpyruvate => Oxaloacetate. Orthophosphate + Oxaloacetate <=> H2O + Phosphoenolpyruvate + CO2 (R00345, EC 4.1.1.31). Catalysed by phosphoenolpyruvate carboxylase: ppc (SCI_1350).
2. Oxaloacetate <=> L-Aspartate. Reaction R00355. No gene is listed for this step.
3. L-Aspartate <=> Oxaloacetate. Reaction R00355. No gene is listed for this step.
4. Oxaloacetate => Phosphoenolpyruvate. ATP + Oxaloacetate <=> ADP + Phosphoenolpyruvate + CO2 (R00341, EC 4.1.1.49). Catalysed by phosphoenolpyruvate carboxykinase (ATP): pckA (SCI_0500).

Further reactions:
* Pyruvate => Phosphoenolpyruvate. ATP + Pyruvate + Orthophosphate <=> AMP + Phosphoenolpyruvate + Diphosphate (R00206, EC 2.7.9.1). Catalysed by pyruvate, orthophosphate dikinase: ppdK (SCI_1073).
